Glutamate metabolism in Helicobacter pylori BM013A
Subsystem of AGORA2 Helicobacter pylori BM013A, a genome-scale metabolic model of Helicobacter pylori BM013A, version 2.01. It holds 5 reactions and 4 genes.
Reactions are grouped by the subsystem they have in other AGORA2 strains.

reaction | equation | compartment | EC | gene rule | PMID
glutamate racemase | D-Glutamate <-> L-glutamate | cytoplasm | 5.1.1.3 | Helicobacter_pylori_BM013A__.RAST.CDS.497 | -
Glutamine Synthetase | ATP + L-glutamate + Ammonium -> ADP + L-glutamine + H+ + phosphate | cytoplasm | 6.3.1.2 | Helicobacter_pylori_BM013A__.RAST.CDS.488 | -
glutamate dehydrogenase (NADP) | L-glutamate + H2O + NADP+ <-> 2-Oxoglutarate + H+ + NADPH + Ammonium | cytoplasm | 1.4.1.4 | Helicobacter_pylori_BM013A__.RAST.CDS.1004 | -
1-pyrroline-5-carboxylate dehydrogenase | 1-Pyrroline-5-carboxylate + 2 H2O + NAD+ -> L-glutamate + H+ + NADH | cytoplasm | 1.5.1.12 | Helicobacter_pylori_BM013A__.RAST.CDS.51 | -
1-pyrroline-5-carboxylate dehydrogenase | L-Glutamate 5-semialdehyde + H2O + NAD+ -> L-glutamate + 2 H+ + NADH | cytoplasm | 1.5.1.12 | Helicobacter_pylori_BM013A__.RAST.CDS.51 | -